Pyruvate metabolism in Bacillus cereus VD148
Subsystem of AGORA2 Bacillus cereus VD148, a genome-scale metabolic model of Bacillus cereus VD148, version 2.01. It holds 23 reactions and 51 genes.

1. aldehyde dehydrogenase (aminoacetaldehyde, nad[c]) (AACGLYDH), EC 1.2.1.3
   Aminoacetaldehyde + H2O + NAD+ <=> Glycine + 2 H+ + NADH  (cytosol)
   Genes: IK3_RS10015 or IK3_RS22535 or WP_000227309.1 or IK3_RS21025 or WP_000716471.1 or WP_000028364.1

2. (R)-Acetoin racemase (ACTNR)
   (R)-Acetoin <=> (S)-Acetoin  (cytosol)
   Genes: IK3_RS08345 or WP_000589967.1

3. 2-Oxogluterate synthase (AKGS), EC 1.2.4.2, 1.8.1.4, 2.3.1.61
   CO2 + NADH + Succinyl-CoA => 2-Oxoglutarate + CoA + NAD+  (cytosol)
   Genes: IK3_RS21150 or IK3_RS21155

4. alcohol dehydrogenase (glycerol) (ALCD19), EC 1.1.1.1
   D-Glyceraldehyde + H+ + NADH <=> Glycerol + NAD+  (cytosol)
   Genes: WP_000438839.1 or WP_001215029.1 or WP_000643940.1 or IK3_RS16380 or IK3_RS05760 or IK3_RS14130 or WP_001158488.1 or WP_000645250.1

5. alcohol dehydrogenase (butanol) (ALCD4), EC 1.1.1.-
   butanol + NAD+ <=> Butanal + H+ + NADH  (cytosol)
   Genes: (IK3_RS09080 or WP_001179117.1) and unknown gene

6. S lactate acetaldehyde lyase formate forming (LACL)
   L-lactate => Acetaldehyde + Formate  (cytosol)
   Genes: IK3_RS18395

7. acetaldehyde dehydrogenase (acetylating) (ACALD), EC 1.2.1.10
   Acetaldehyde + CoA + NAD+ <=> Acetyl-CoA + H+ + NADH  (cytosol)
   Genes: IK3_RS05760

8. Acetyl-CoA:carbon-dioxide ligase (ADP-forming) (ACCOACL), EC 6.4.1.2
   Acetyl-CoA + Carboxybiotin-carboxyl-carrier protein => Holocarboxylase (biotin covalent bound to Lys residue of apoC) + Malonyl-CoA  (cytosol)
   Genes: IK3_RS04685 and IK3_RS04680

9. phosphotransacetylase (PTAr), EC 2.3.1.8
   Acetyl-CoA + phosphate <=> Acetyl phosphate + CoA  (cytosol)
   Genes: WP_000067215.1 or IK3_RS00900

10. acetate kinase (ACKr), EC 2.7.2.1
   Acetate + ATP <=> Acetyl phosphate + ADP  (cytosol)
   Genes: WP_000034585.1 or IK3_RS04500

11. D-Lactate Dehydrogenase (LDH_D), EC 1.1.1.28
   D-lactate + NAD+ <=> H+ + NADH + Pyruvate  (cytosol)

12. 2-aceto-2-hydroxybutanoate synthase (ACHBS), EC 2.2.1.6
   2-Oxobutanoate + H+ + Pyruvate => (S)-2-Aceto-2-hydroxybutanoate + CO2  (cytosol)
   Genes: WP_000103521.1 or WP_000019908.1 or WP_000095847.1 or WP_000392598.1

13. pyruvate formate lyase (PFL), EC 2.3.1.54
   CoA + Pyruvate => Acetyl-CoA + Formate  (cytosol)
   Genes: IK3_RS24690 or IK3_RS24685

14. pyruvate oxidase (POX), EC 1.2.2.2
   H2O + Pyruvate + Ubiquinone-8 => Acetate + CO2 + Ubiquinol-8  (cytosol)
   Genes: IK3_RS15830

15. Pyrophosphate:acetate phosphotransferase (PPIACPT)
   Acetate + Diphosphate => Acetyl phosphate + phosphate  (cytosol)
   Genes: WP_000113959.1 or IK3_RS25105

16. pyruvate decarboxylase (PYRDC), EC 4.1.1.1
   H+ + Pyruvate => Acetaldehyde + CO2  (cytosol)
   Genes: IK3_RS15120 or IK3_RS15120

17. pyruvate oxidase (PYROX), EC 1.2.3.3
   H+ + O2 + phosphate + Pyruvate => Acetyl phosphate + CO2 + Hydrogen peroxide  (cytosol)
   Genes: WP_000467254.1

18. L-Lactate dehydrogenase, irreversible (L_LACD)
   2 Ferricytochrome c + L-lactate => 2 Ferrocytochrome C + 2 H+ + Pyruvate  (cytosol)
   Genes: WP_000828231.1 or WP_000715319.1 or WP_000715347.1 or IK3_RS02715 or IK3_RS18065 or IK3_RS03275

19. L-Lactate dehydrogenase (ubiquinone) (L_LACD2), EC 1.1.2.3
   L-lactate + Ubiquinone-8 => Pyruvate + Ubiquinol-8  (cytosol)
   Genes: IK3_RS18065 or IK3_RS03275 or WP_000715347.1 or IK3_RS02715 or WP_000715319.1 or WP_000828231.1

20. L-Lactate dehydrogenase (menaquinone) (L_LACD3), EC 1.1.2.3
   L-lactate + Menaquinone 8 => Menaquinol 8 + Pyruvate  (cytosol)
   Genes: WP_000828231.1 or IK3_RS02715 or WP_000715347.1 or IK3_RS03275 or IK3_RS18065 or WP_000715319.1

21. Malic Enzyme (NADP) (ME2), EC 1.1.1.40
   L-malate + NADP+ => CO2 + NADPH + Pyruvate  (cytosol)
   Genes: IK3_RS24265 or IK3_RS04670

22. Methylglyoxal Synthase (MGSA), EC 4.2.3.3
   Dihydroxyacetone phosphate => methylglyoxal + phosphate  (cytosol)
   Genes: IK3_RS19765 or WP_000684760.1

23. Lactoylglutathione Lyase (LGTHL), EC 4.4.1.5
   Reduced glutathione + methylglyoxal => (R)-S-lactoylglutathionate(1-)  (cytosol)
   Genes: IK3_RS11715 or IK3_RS01750 or IK3_RS23130

Genes: IK3_RS10015, IK3_RS22535, WP_000227309.1, IK3_RS21025, WP_000716471.1, WP_000028364.1, IK3_RS05760, IK3_RS04685, IK3_RS04680, WP_000103521.1, WP_000019908.1, WP_000095847.1, WP_000392598.1, WP_000034585.1, IK3_RS04500, IK3_RS08345, WP_000589967.1, IK3_RS21150, IK3_RS21155, WP_000438839.1, WP_001215029.1, WP_000643940.1, IK3_RS16380, IK3_RS14130, WP_001158488.1, WP_000645250.1, IK3_RS09080, WP_001179117.1, IK3_RS18395, IK3_RS11715, IK3_RS01750, IK3_RS23130, WP_000828231.1, WP_000715319.1, WP_000715347.1, IK3_RS02715, IK3_RS18065, IK3_RS03275, IK3_RS24265, IK3_RS04670, IK3_RS19765, WP_000684760.1, IK3_RS24690, IK3_RS24685, IK3_RS15830, WP_000113959.1, IK3_RS25105, WP_000067215.1, IK3_RS00900, IK3_RS15120, WP_000467254.1